One subsystem of EX_glcr_e10.0-EX_leu__L_e10.0Context_Model (extrevaro/e-merlin), a genome-scale metabolic model of Escherichia coli str. K-12 substr. MG1655: 66 reactions and 38 genes.
The model file names no subsystems; reactions are grouped by the subsystem or pathway that their identifiers have in BiGG, VMH, KEGG or MetaCyc, so a group may be only a fragment of its pathway.

- 2',3'-Cyclic UMP + H2O -> 3 UMP C9H11N2O9P + H+ in the periplasm. 2',3'-cyclic-nucleotide phosphodiesterase (UMP) (periplasm) (EC 3.1.4.16), encoded by cpdB.
- 3 UMP C9H11N2O9P + H2O -> Phosphate + Uridine in the periplasm. 3'-nucleotidase (UMP) (periplasm) (EC 3.1.3.6), encoded by cpdB.
- 2',3'-Cyclic CMP + H2O -> 3 CMP C9H12N3O8P + H+ in the periplasm. 2',3'-cyclic-nucleotide phosphodiesterase (CMP) (periplasm) (EC 3.1.4.16), encoded by cpdB.
- 3 CMP C9H12N3O8P + H2O -> Cytidine + Phosphate in the periplasm. 3'-nucleotidase (CMP) (periplasm) (EC 3.1.3.6), encoded by cpdB.
- 2',3'-Cyclic AMP + H2O -> 3 AMP C10H12N5O7P + H+ in the periplasm. 2',3'-cyclic-nucleotide phosphodiesterase (AMP) (periplasm) (EC 3.1.4.16), encoded by cpdB.
- 3 AMP C10H12N5O7P + H2O -> Adenosine + Phosphate in the periplasm. 3'-nucleotidase (AMP) (periplasm) (EC 3.1.3.6), encoded by cpdB.
- 2',3'-Cyclic GMP + H2O -> Guanosine 3 phosphate C10H12N5O8P + H+ in the periplasm. 2',3'-cyclic-nucleotide phosphodiesterase (GMP) (periplasm) (EC 3.1.4.16), encoded by cpdB.
- Guanosine 3 phosphate C10H12N5O8P + H2O -> Guanosine + Phosphate in the periplasm. 3'-nucleotidase (GMP) (periplasm) (EC 3.1.3.6), encoded by cpdB.
- AMP C10H12N5O7P + ATP C10H12N5O13P3 <-> 2 ADP C10H12N5O10P2 in the cytosol. Adenylate kinase (EC 2.7.4.3), encoded by adk.
- AMP C10H12N5O7P + GTP C10H12N5O14P3 <-> ADP C10H12N5O10P2 + GDP C10H12N5O11P2 in the cytosol. Adentylate kinase (GTP) (EC 2.7.4.10, 2.7.4.4), encoded by adk.
- AMP C10H12N5O7P + ITP C10H11N4O14P3 <-> ADP C10H12N5O10P2 + IDP C10H11N4O11P2 in the cytosol. Adentylate kinase (ITP), encoded by adk.
- Adenosine + ATP C10H12N5O13P3 -> ADP C10H12N5O10P2 + AMP C10H12N5O7P + H+ in the cytosol. Adenosine kinase (EC 2.7.1.20, 2.7.1.74), encoded by adk.
- 2 ATP C10H12N5O13P3 + H+ -> P1,P4-Bis(5'-adenosyl) tetraphosphate + Diphosphate in the cytosol. Ap4A synthetase (EC 2.7.7), encoded by lysU.
- Cytidine + H2O + H+ -> Ammonium + Uridine in the cytosol. Cytidine deaminase (EC 3.5.4.5), encoded by cdd.
- Phosphate + Uridine <-> Alpha-D-Ribose 1-phosphate + Uracil in the cytosol. Pyrimidine-nucleoside phosphorylase (uracil) (EC 2.4.2.2, 2.4.2.3), encoded by udp.
- Adenosine + Phosphate <-> Adenine + Alpha-D-Ribose 1-phosphate in the cytosol. Purine-nucleoside phosphorylase (Adenosine) (EC 2.4.2.1), encoded by deoD.
- Adenine + H2O + H+ -> Hypoxanthine + Ammonium in the cytosol. Adenine deaminase (EC 3.5.4.2), encoded by adeD.
- H2O + Hypoxanthine + Nicotinamide adenine dinucleotide -> H+ + Nicotinamide adenine dinucleotide - reduced + Xanthine in the cytosol. Hypoxanthine dehydrogenase (EC 1.17.1.4), encoded by xdhA and xdhB and xdhC.
- Phosphate + Xanthosine <-> Alpha-D-Ribose 1-phosphate + Xanthine in the cytosol. Purine-nucleoside phosphorylase (Xanthosine) (EC 2.4.2.-, 2.4.2.1), encoded by xapA.
- Guanosine + Phosphate <-> Guanine + Alpha-D-Ribose 1-phosphate in the cytosol. Purine-nucleoside phosphorylase (Guanosine) (EC 2.4.2.1, 2.4.2.15), encoded by xapA or deoD.
- Guanine + 5-Phospho-alpha-D-ribose 1-diphosphate -> GMP C10H12N5O8P + Diphosphate in the cytosol. Guanine phosphoribosyltransferase (EC 2.4.2.22, 2.4.2.7, 2.4.2.8), encoded by hpt or gpt.
- ATP C10H12N5O13P3 + GMP C10H12N5O8P <-> ADP C10H12N5O10P2 + GDP C10H12N5O11P2 in the cytosol. Guanylate kinase (GMP:ATP) (EC 2.7.4.8), encoded by gmk.
- Deoxyguanosine + Phosphate <-> 2-Deoxy-D-ribose 1-phosphate + Guanine in the cytosol. Purine-nucleoside phosphorylase (Deoxyguanosine) (EC 2.4.2.1, 2.4.2.4), encoded by xapA or deoD.
- Deoxyinosine + Phosphate <-> 2-Deoxy-D-ribose 1-phosphate + Hypoxanthine in the cytosol. Purine-nucleoside phosphorylase (Deoxyinosine) (EC 2.4.2.1, 2.4.2.4), encoded by xapA or deoD.
- Hypoxanthine + 5-Phospho-alpha-D-ribose 1-diphosphate -> IMP C10H11N4O8P + Diphosphate in the cytosol. Hypoxanthine phosphoribosyltransferase (Hypoxanthine) (EC 2.4.2.8), encoded by hpt or gpt.
- Inosine + Phosphate <-> Hypoxanthine + Alpha-D-Ribose 1-phosphate in the cytosol. Purine-nucleoside phosphorylase (Inosine) (EC 2.4.2.1, 2.4.2.15), encoded by xapA or deoD.
- 5-Phospho-alpha-D-ribose 1-diphosphate + Xanthine -> Diphosphate + Xanthosine 5'-phosphate in the cytosol. Xanthine phosphoribosyltransferase (EC 2.4.2.22, 2.4.2.8), encoded by gpt.
- GTP C10H12N5O14P3 + Uridine -> GDP C10H12N5O11P2 + H+ + UMP C9H11N2O9P in the cytosol. Uridine kinase (GTP:Uridine) (EC 2.7.1.48), encoded by udk.
- ATP C10H12N5O13P3 + UMP C9H11N2O9P <-> ADP C10H12N5O10P2 + UDP C9H11N2O12P2 in the cytosol. UMP kinase (EC 2.7.4.14, 2.7.4.22, 2.7.4.4), encoded by pyrH or cmk.
- ATP C10H12N5O13P3 + UDP C9H11N2O12P2 <-> ADP C10H12N5O10P2 + UTP C9H11N2O15P3 in the cytosol. Nucleoside-diphosphate kinase (ATP:UDP) (EC 2.7.4.6), encoded by adk or ndk.
- Glutaredoxin (reduced) + UDP C9H11N2O12P2 -> DUDP C9H11N2O11P2 + Glutaredoxin (oxidized) + H2O in the cytosol. Ribonucleoside-diphosphate reductase (UDP) (glutaredoxin), encoded by (grxA and nrdE and nrdF) or (grxB and nrdE and nrdF) or (grxD and nrdE and nrdF) or (nrdE and nrdF and grxC).
- ATP C10H12N5O13P3 + DUDP C9H11N2O11P2 <-> ADP C10H12N5O10P2 + DUTP C9H11N2O14P3 in the cytosol. Nucleoside-diphosphate kinase (ATP:dUDP) (EC 2.7.4.6), encoded by adk or ndk.
- DUTP C9H11N2O14P3 + H2O -> DUMP C9H11N2O8P + H+ + Diphosphate in the cytosol. DUTP diphosphatase (EC 3.6.1.-, 3.6.1.23, 3.6.1.9), encoded by nudI or dut.
- DUMP C9H11N2O8P + 5,10-Methylenetetrahydrofolate -> 7,8-Dihydrofolate + DTMP C10H13N2O8P in the cytosol. Thymidylate synthase (EC 2.1.1.45), encoded by thyA.
- ATP C10H12N5O13P3 + DTMP C10H13N2O8P <-> ADP C10H12N5O10P2 + DTDP C10H13N2O11P2 in the cytosol. DTMP kinase (EC 2.7.4.12, 2.7.4.13, 2.7.4.9), encoded by tmk.
- ATP C10H12N5O13P3 + DTDP C10H13N2O11P2 <-> ADP C10H12N5O10P2 + DTTP C10H13N2O14P3 in the cytosol. Nucleoside-diphosphate kinase (ATP:dTDP) (EC 2.7.4.6), encoded by adk or ndk.
- Cytidine + GTP C10H12N5O14P3 -> CMP C9H12N3O8P + GDP C10H12N5O11P2 + H+ in the cytosol. Cytidine kinase (GTP) (EC 2.7.1.213, 2.7.1.48), encoded by udk.
- ATP C10H12N5O13P3 + CMP C9H12N3O8P <-> ADP C10H12N5O10P2 + CDP C9H12N3O11P2 in the cytosol. Cytidylate kinase (CMP) (EC 2.7.4.14, 2.7.4.25), encoded by cmk.
- ATP C10H12N5O13P3 + CDP C9H12N3O11P2 <-> ADP C10H12N5O10P2 + CTP C9H12N3O14P3 in the cytosol. Nucleoside-diphosphate kinase (ATP:CDP) (EC 2.7.4.6), encoded by adk or ndk.
- CTP C9H12N3O14P3 + 2 Flavodoxin reduced + 2 H+ -> DCTP C9H12N3O13P3 + 2 Flavodoxin semi oxidized + H2O in the cytosol. Ribonucleoside-triphosphate reductase (CTP) (flavodoxin), encoded by (fldA and nrdD) or (fldB and nrdD) or (fldA and fpr and nrdG and nrdD) or (fldB and fpr and nrdG and nrdD).
- DCTP C9H12N3O13P3 + H2O + H+ -> DUTP C9H11N2O14P3 + Ammonium in the cytosol. DCTP deaminase (EC 3.5.4.13), encoded by dcd.
- ATP C10H12N5O13P3 + DCDP C9H12N3O10P2 <-> ADP C10H12N5O10P2 + DCTP C9H12N3O13P3 in the cytosol. Nucleoside-diphosphate kinase (ATP:dCDP) (EC 2.7.4.6), encoded by adk or ndk.
- CDP C9H12N3O11P2 + Glutaredoxin (reduced) -> DCDP C9H12N3O10P2 + Glutaredoxin (oxidized) + H2O in the cytosol. Ribonucleoside-diphosphate reductase (CDP) (glutaredoxin), encoded by (grxA and nrdE and nrdF) or (grxB and nrdE and nrdF) or (grxD and nrdE and nrdF) or (nrdE and nrdF and grxC).
- ATP C10H12N5O13P3 + DAMP C10H12N5O6P <-> ADP C10H12N5O10P2 + DADP C10H12N5O9P2 in the cytosol. Deoxyadenylate kinase (EC 2.7.4.11, 2.7.4.13, 2.7.4.3), encoded by adk.
- ATP C10H12N5O13P3 + DADP C10H12N5O9P2 <-> ADP C10H12N5O10P2 + DATP C10H12N5O12P3 in the cytosol. Nucleoside-diphosphate kinase (ATP:dADP) (EC 2.7.4.6), encoded by adk or ndk.
- ATP C10H12N5O13P3 + Deoxyuridine -> ADP C10H12N5O10P2 + DUMP C9H11N2O8P + H+ in the cytosol. Deoxyuridine kinase (ATP:Deoxyuridine) (EC 2.7.1.145, 2.7.1.21), encoded by tdk.
- ATP C10H12N5O13P3 + H+ + Nicotinate D-ribonucleotide <-> Deamino-NAD+ + Diphosphate in the cytosol. Nicotinate-nucleotide adenylyltransferase (EC 2.7.7.1, 2.7.7.18), encoded by nadD.
- ATP C10H12N5O13P3 + GDP C10H12N5O11P2 <-> ADP C10H12N5O10P2 + GTP C10H12N5O14P3 in the cytosol. Nucleoside-diphosphate kinase (ATP:GDP) (EC 2.7.4.6), encoded by adk or ndk.
- H2O + Xanthosine 5'-phosphate -> Phosphate + Xanthosine in the periplasm. 5'-nucleotidase (XMP) (EC 3.1.3.5), encoded by ushA or aphA.
- H2O + IMP C10H11N4O8P -> Inosine + Phosphate in the periplasm. 5'-nucleotidase (IMP) (EC 3.1.3.5, 3.1.3.99), encoded by ushA or aphA.
- DIMP C10H12N4O7P + H2O -> Deoxyinosine + Phosphate in the periplasm. 5'-nucleotidase (dIMP) (periplasm), encoded by ushA or aphA.
- DUMP C9H11N2O8P + H2O -> Deoxyuridine + Phosphate in the periplasm. 5'-nucleotidase (dUMP) (EC 3.1.3.5, 3.1.3.89), encoded by ushA or aphA.
- H2O + UMP C9H11N2O9P -> Phosphate + Uridine in the periplasm. 5'-nucleotidase (UMP) (EC 3.1.3.5), encoded by ushA or aphA.
- DCMP C9H12N3O7P + H2O -> Deoxycytidine + Phosphate in the periplasm. 5'-nucleotidase (dCMP) (EC 3.1.3.5, 3.1.3.89), encoded by ushA or aphA.
- CMP C9H12N3O8P + H2O -> Cytidine + Phosphate in the periplasm. 5'-nucleotidase (CMP) (EC 3.1.3.5, 3.1.3.91), encoded by ushA or aphA.
- GMP C10H12N5O8P + H2O -> Guanosine + Phosphate in the periplasm. 5'-nucleotidase (GMP) (EC 3.1.3.5), encoded by ushA or aphA.
- DTMP C10H13N2O8P + H2O -> Phosphate + Thymidine C10H14N2O5 in the periplasm. 5'-nucleotidase (dTMP) (EC 3.1.3.35, 3.1.3.5, 3.1.3.89), encoded by ushA or aphA.
- DAMP C10H12N5O6P + H2O -> Deoxyadenosine + Phosphate in the periplasm. 5'-nucleotidase (dAMP) (EC 3.1.3.5, 3.1.3.89), encoded by ushA or aphA.
- AMP C10H12N5O7P + H2O -> Adenosine + Phosphate in the periplasm. 5'-nucleotidase (AMP) (EC 3.1.3.5), encoded by ushA or aphA.
- DGMP C10H12N5O7P + H2O -> Deoxyguanosine + Phosphate in the periplasm. 5'-nucleotidase (dGMP) (EC 3.1.3.5, 3.1.3.89), encoded by ushA or aphA.
- ATP C10H12N5O13P3 + Thymidine C10H14N2O5 -> ADP C10H12N5O10P2 + DTMP C10H13N2O8P + H+ in the cytosol. Thymidine kinase (ATP:thymidine) (EC 2.7.1.145, 2.7.1.21), encoded by tdk.
- ADP C10H12N5O10P2 + Glutaredoxin (reduced) -> DADP C10H12N5O9P2 + Glutaredoxin (oxidized) + H2O in the cytosol. Ribonucleoside-diphosphate reductase (ADP) (glutaredoxin), encoded by (grxA and nrdE and nrdF) or (grxB and nrdE and nrdF) or (grxD and nrdE and nrdF) or (nrdE and nrdF and grxC).
- GDP C10H12N5O11P2 + Glutaredoxin (reduced) -> DGDP C10H12N5O10P2 + Glutaredoxin (oxidized) + H2O in the cytosol. Ribonucleoside-diphosphate reductase (GDP) (glutaredoxin), encoded by (grxA and nrdE and nrdF) or (grxB and nrdE and nrdF) or (grxD and nrdE and nrdF) or (nrdE and nrdF and grxC).
- ATP C10H12N5O13P3 + DGDP C10H12N5O10P2 <-> ADP C10H12N5O10P2 + DGTP C10H12N5O13P3 in the cytosol. Nucleoside-diphosphate kinase (ATP:dGDP) (EC 2.7.4.6), encoded by adk or ndk.
- ATP C10H12N5O13P3 + 2 Flavodoxin reduced + 2 H+ -> DATP C10H12N5O12P3 + 2 Flavodoxin semi oxidized + H2O in the cytosol. Ribonucleoside-triphosphate reductase (ATP) (flavodoxin), encoded by (fldA and nrdD) or (fldB and nrdD) or (fldA and fpr and nrdG and nrdD) or (fldB and fpr and nrdG and nrdD).
- 2 Flavodoxin reduced + GTP C10H12N5O14P3 + 2 H+ -> DGTP C10H12N5O13P3 + 2 Flavodoxin semi oxidized + H2O in the cytosol. Ribonucleoside-triphosphate reductase (GTP) (flavodoxin), encoded by (fldA and nrdD) or (fldB and nrdD) or (fldA and fpr and nrdG and nrdD) or (fldB and fpr and nrdG and nrdD).

Subsystem: Nucleotide Salvage Pathway